A KEGG organism pathway
Organism: Halorhabdus sp. SVX81 (Prokaryotes > Archaea > Methanobacteriota > Halorhabdus)
Projected from a reference pathway through KEGG orthologs, so not all of it need apply to this organism.

[Reactions]
- beta-Alanine => D-4'-Phosphopantothenate. ATP + (R)-4-Phosphopantoate + beta-Alanine <=> AMP + Diphosphate + D-4'-Phosphopantothenate (R09379, EC 6.3.2.36). Catalysed by 4-phosphopantoate---beta-alanine ligase: pps (SVXHr_1855).
- L-Aspartate => beta-Alanine. L-Aspartate <=> beta-Alanine + CO2 (R00489, EC 4.1.1.11). Catalysed by tyrosine decarboxylase / aspartate 1-decarboxylase: mfnA (SVXHr_1834).

This pathway is beta-Alanine metabolism - Halorhabdus sp. SVX81.
KEGG pathway hasv00410
Class: Metabolism > Metabolism of other amino acids
